Cardiolipin Biosynthesis CL(18:0/18:1(9Z)/18:3(9Z,12Z,15Z)/20:5(5Z,8Z,11Z,14Z,17Z)) (SMP0084498, PW085516)

Organism: Caenorhabditis elegans
Category: Metabolite Pathway / Metabolic

Summary:
Cardiolipin (CL) is an important component of the inner mitochondrial membrane where it constitutes about 20% of the total lipid composition. It is essential for the optimal function of numerous enzymes that are involved in mitochondrial energy metabolism (Wikipedia). Cardiolipin biosynthesis occurs mainly in the mitochondria, but there also exists an alternative synthesis route for CDP-diacylglycerol that takes place in the endoplasmic reticulum. This second route may supplement this pathway. All membrane-localized enzymes are coloured dark green in the image. First, dihydroxyacetone phosphate (or glycerone phosphate) from glycolysis is used by the cytosolic enzyme glycerol-3-phosphate dehydrogenase [NAD(+)] to synthesize sn-glycerol 3-phosphate. Second, the mitochondrial outer membrane enzyme glycerol-3-phosphate acyltransferase esterifies an acyl-group to the sn-1 position of sn-glycerol 3-phosphate to form 1-acyl-sn-glycerol 3-phosphate (lysophosphatidic acid or LPA). Third, the enzyme 1-acyl-sn-glycerol-3-phosphate acyltransferase converts LPA into phosphatidic acid (PA or 1,2-diacyl-sn-glycerol 3-phosphate) by esterifying an acyl-group to the sn-2 position of the glycerol backbone. PA is then transferred to the inner mitochondrial membrane to continue cardiolipin synthesis. Fourth, magnesium-dependent phosphatidate cytidylyltransferase catalyzes the conversion of PA into CDP-diacylglycerol. Fifth, CDP-diacylglycerol--glycerol-3-phosphate 3-phosphatidyltransferase synthesizes phosphatidylglycerophosphate (PGP). Sixth, phosphatidylglycerophosphatase and protein-tyrosine phosphatase dephosphorylates PGP to form phosphatidylglycerol (PG). Last, cardiolipin synthase catalyzes the synthesis of cardiolipin by transferring a phosphatidyl group from a second CDP-diacylglycerol to PG.

Proteins:
Probable glycerol-3-phosphate dehydrogenase 2 (gpdh-2, P34517); Probable cardiolipin synthase (CMP-forming) (crls-1, O01916); Uncharacterized protein (F13D11.3, Q19388); CDP-diacylglycerol--glycerol-3-phosphate 3-phosphatidyltransferase (pgs-1, Q9BL79); Phosphatidate cytidylyltransferase (cdgs-1, P53439); Putative 1-acyl-sn-glycerol-3-phosphate acyltransferase acl-1 (acl-1, Q93841); Probable glycerol-3-phosphate acyltransferase, mitochondrial (acl-6, Q22949)

Metabolites:
CDP-DG(18:0/18:1(9Z)); CDP-DG(18:3(9Z,12Z,15Z)/20:5(5Z,8Z,11Z,14Z,17Z)); CL(18:0/18:1(9Z)/18:3(9Z,12Z,15Z)/20:5(5Z,8Z,11Z,14Z,17Z)); Coenzyme A; Cytidine monophosphate; Cytidine triphosphate; Dihydroxyacetone phosphate; Glycerol 3-phosphate; Hydrogen Ion; LPA(18:0/0:0); NAD; NADH; Oleoyl-CoA; PA(18:0/18:1(9Z)); PG(18:0/18:1(9Z)); PGP(18:0/18:1(9Z)); Phosphate; Pyrophosphate; Stearoyl-CoA; Water

Steps:
1. NADH + Dihydroxyacetone phosphate + Hydrogen Ion => NAD + Glycerol 3-phosphate; enzyme: Glycerol-3-phosphate dehydrogenase [NAD(+)], cytoplasmic (gpdh-2)
2. Stearoyl-CoA + Glycerol 3-phosphate => Coenzyme A + LPA(18:0/0:0); enzyme: Probable glycerol-3-phosphate acyltransferase, mitochondrial (acl-6)
3. LPA(18:0/0:0) + Oleoyl-CoA => Coenzyme A + PA(18:0/18:1(9Z)); enzyme: Putative 1-acyl-sn-glycerol-3-phosphate acyltransferase acl-1 (acl-1)
4. Transport: PA(18:0/18:1(9Z)) [Mitochondrial Outer Membrane] => PA(18:0/18:1(9Z)) [Mitochondrial Inner Membrane]
5. Cytidine triphosphate + PA(18:0/18:1(9Z)) => CDP-DG(18:0/18:1(9Z)) + Pyrophosphate; enzyme: Phosphatidate cytidylyltransferase (cdgs-1); EC 2.7.7.41
6. CDP-DG(18:0/18:1(9Z)) + Glycerol 3-phosphate => Cytidine monophosphate + PGP(18:0/18:1(9Z)); enzyme: CDP-diacylglycerol--glycerol-3-phosphate 3-phosphatidyltransferase (pgs-1); EC 2.7.8.5
7. Water + PGP(18:0/18:1(9Z)) => PG(18:0/18:1(9Z)) + Phosphate; enzyme: Uncharacterized protein (F13D11.3)
8. PG(18:0/18:1(9Z)) + CDP-DG(18:3(9Z,12Z,15Z)/20:5(5Z,8Z,11Z,14Z,17Z)) => Cytidine monophosphate + CL(18:0/18:1(9Z)/18:3(9Z,12Z,15Z)/20:5(5Z,8Z,11Z,14Z,17Z)); enzyme: Probable cardiolipin synthase (CMP-forming) (crls-1)

Linked pathways:
Glycolysis via Dihydroxyacetone phosphate

References:
PMID 22409430, PMID 28978773, PMID 26121959, PMID 7906398, PMID 9851916, PMID 24449268